One subsystem of output_orthofinder_from_LF82 (PaulineGHG/aucomana), a genome-scale metabolic model of an organism or community that the file does not name: 5 reactions and 4 genes.

1. Aspartate aminotransferase
   L-aspartate + 2-oxoglutarate <=> oxaloacetate + L-glutamate  (cytosol)
   Genes: UTI89_C1000

2. Aspartate aminotransferase
   2-oxoglutarate + L-aspartate <=> oxaloacetate + L-glutamate  (cytosol)
   Genes: UTI89_C1000

3. Malate dehydrogenase
   (S)-malate + NAD+ <=> oxaloacetate + NADH + H+  (cytosol)
   Genes: UTI89_C3667

4. Phosphoenolpyruvate carboxylase
   phosphoenolpyruvate + hydrogencarbonate => phosphate + oxaloacetate  (cytosol)
   Genes: UTI89_C4547

5. Carbonic anhydrase 2
   hydrogencarbonate + H+ <=> CO2 + H2O  (cytosol)
   Genes: UTI89_C0139

Subsystem: C4 photosynthetic carbon assimilation cycle, NAD-ME type